Amino sugar and nucleotide sugar metabolism in Gardnerella vaginalis
Subsystem of 2702.465 (emmamglass/bacterialvaginosis_interactions), a genome-scale metabolic model of Gardnerella vaginalis. It holds 12 reactions and 7 genes.
The model file names no subsystems; reactions are grouped by the subsystem or pathway that their identifiers have in BiGG, VMH, KEGG or MetaCyc, so a group may be only a fragment of its pathway.
Identifiers like gva:HMPREF0424_0240 are KEGG genes, often of other species, which seem to stand in for this genome's matching genes.

1. UDP-N-acetylmuramate:NADP+ oxidoreductase, EC 1.1.1.158, 1.3.1.98
   NADP + UDP-MurNAc <-> NADPH + UDP-N-acetylglucosamine enolpyruvate + H+  (cytosol)
   Genes: gva:HMPREF0424_0240

2. UDP-N-acetylmuramate:NADP+ oxidoreductase, EC 1.1.1.158, 1.3.1.98
   UDP-MurNAc + NAD <-> NADH + H+ + UDP-N-acetylglucosamine enolpyruvate  (cytosol)
   Genes: gva:HMPREF0424_0240

3. Udp-4-Deoxy-4-Formamido-L-Arabinose:Undecaprenyl-Phosphate 4-Deoxy-4-Formamido-L-Arabinosyltransferase, EC 2.4.2.-, 2.7.8.30
   UDP-L-Ara4FN + H+ + Undecaprenylphosphate <-> Undecaprenyl phosphate alpha-L-Ara4FN + UDP  (cytosol)
   Genes: dao:Desac_2864

4. N-Acetylmuramate 6-Phosphate Hydro-Lyase (N-Acetyl-D-Glucosamine 6-Phosphate Forming), EC 4.2.1.126
   MurNAc 6-phosphate + H2O <-> D-Lactate + N-Acetyl-D-glucosamine 6-phosphate  (cytosol)

5. N-Acetyl-D-glucosamine-6-phosphate amidohydrolase, EC 3.5.1.25
   N-Acetyl-D-glucosamine 6-phosphate + H2O <-> Acetate + D-Glucosamine phosphate  (cytosol)
   Genes: gvg:HMPREF0421_20182

6. D-Glucosamine-6-Phosphate Aminohydrolase (Ketol Isomerizing), EC 3.5.99.6
   D-Glucosamine phosphate + H2O <-> NH3 + 6-O-phosphonato-beta-D-fructofuranose  (cytosol)
   Genes: gvh:HMPREF9231_0060

7. Phosphoglucosamine Mutase, EC 5.4.2.10
   D-Glucosamine phosphate <-> D-Glucosamine1-phosphate  (cytosol)
   Genes: gva:HMPREF0424_1148

8. Glucosamine-1-Phosphate N-Acetyltransferase, EC 2.3.1.157
   D-Glucosamine1-phosphate + Acetyl-CoA -> CoA + H+ + N-Acetyl-D-glucosamine1-phosphate  (cytosol)
   Genes: gva:HMPREF0424_1013

9. Udp-N-Acetylglucosamine Diphosphorylase, EC 2.7.7.23
   N-Acetyl-D-glucosamine1-phosphate + UTP <-> UDP-N-acetylglucosamine + PPi  (cytosol)
   Genes: gva:HMPREF0424_1013

10. Phosphoenolpyruvate:Udp-N-Acetyl-D-Glucosamine 1-Carboxyvinyl-Transferase, EC 2.5.1.7
   UDP-N-acetylglucosamine + Phosphoenolpyruvate -> UDP-N-acetylglucosamine enolpyruvate + Phosphate  (cytosol)
   Genes: gva:HMPREF0424_0206

11. N-Acetyl-D-Glucosamine 2-Epimerase, EC 2.7.1.59, 5.1.3.8
   N-Acetyl-D-glucosamine <-> N-Acetyl-D-mannosamine  (cytosol)

12. N-Acetyl-D-Mannosamine N-Acetylmannosaminohydrolase, EC 3.2.1.-, 5.1.3.14
   UDP + N-Acetyl-D-mannosamine <-> H2O + UDP-N-acetyl-D-mannosamine  (cytosol)